Metabolic pathways - Pandoraea apista (part 1 of 8)
KEGG pathway papi01100
Organism: Pandoraea apista (Prokaryotes > Bacteria > Betaproteobacteria > Pandoraea)
The steps and any description are KEGG's general ones. This genome's genes are matched to them by orthology.
Class: Pathway map

[Fatty acid biosynthesis, elongation (module M00083, complete in this genome)]
1. Acetyl-[acyl-carrier protein] + Malonyl-[acyl-carrier protein] <=> Acetoacetyl-[acp]. Acetyl-[acyl-carrier protein] + Malonyl-[acyl-carrier protein] <=> Acetoacetyl-[acp] + CO2 + Acyl-carrier protein (R04355, EC 2.3.1.179). Catalysed by 3-oxoacyl-[acyl-carrier-protein] synthase II: SG18_04200.
2. Acetoacetyl-[acp] <=> (3R)-3-Hydroxybutanoyl-[acyl-carrier protein]. (3R)-3-Hydroxybutanoyl-[acyl-carrier protein] + NADP+ <=> Acetoacetyl-[acp] + NADPH + H+ (R04533, EC 1.1.1.100). Catalysed by 3-oxoacyl-[acyl-carrier protein] reductase: fabG (SG18_01400), SG18_02805, SG18_03390, fabG (SG18_04210), SG18_12040, SG18_13660, SG18_18300, fabG (SG18_21655), SG18_23685, fabG (SG18_24575).
3. (3R)-3-Hydroxybutanoyl-[acyl-carrier protein] <=> But-2-enoyl-[acyl-carrier protein]. (3R)-3-Hydroxybutanoyl-[acyl-carrier protein] <=> But-2-enoyl-[acyl-carrier protein] + H2O (R04428, EC 4.2.1.59). Catalysed by 3-hydroxyacyl-[acyl-carrier-protein] dehydratase: fabZ (SG18_18955).
4. But-2-enoyl-[acyl-carrier protein] <=> Butyryl-[acp]. Butyryl-[acp] + NAD+ <=> But-2-enoyl-[acyl-carrier protein] + NADH + H+ (R04429, EC 1.3.1.9). Catalysed by enoyl-[acyl-carrier protein] reductase / trans-2-enoyl-CoA reductase (NAD+): SG18_01690.
5. Butyryl-[acp] + Malonyl-[acyl-carrier protein] <=> 3-Oxohexanoyl-[acp]. Butyryl-[acp] + Malonyl-[acyl-carrier protein] <=> 3-Oxohexanoyl-[acp] + CO2 + Acyl-carrier protein (R04952, EC 2.3.1.179). Catalysed by 3-oxoacyl-[acyl-carrier-protein] synthase II: SG18_04200.
6. 3-Oxohexanoyl-[acp] <=> (3R)-3-Hydroxyhexanoyl-[acyl-carrier protein]. (3R)-3-Hydroxyhexanoyl-[acyl-carrier protein] + NADP+ <=> 3-Oxohexanoyl-[acp] + NADPH + H+ (R04953, EC 1.1.1.100). Catalysed by 3-oxoacyl-[acyl-carrier protein] reductase: fabG, SG18_02805, SG18_03390, SG18_12040, SG18_13660, SG18_18300, SG18_23685.
7. (3R)-3-Hydroxyhexanoyl-[acyl-carrier protein] <=> trans-Hex-2-enoyl-[acp]. (3R)-3-Hydroxyhexanoyl-[acyl-carrier protein] <=> trans-Hex-2-enoyl-[acp] + H2O (R04954, EC 4.2.1.59). Catalysed by 3-hydroxyacyl-[acyl-carrier-protein] dehydratase: fabZ.
8. trans-Hex-2-enoyl-[acp] <=> Hexanoyl-[acp]. Hexanoyl-[acp] + NAD+ <=> trans-Hex-2-enoyl-[acp] + NADH + H+ (R04955, EC 1.3.1.9). Catalysed by enoyl-[acyl-carrier protein] reductase / trans-2-enoyl-CoA reductase (NAD+): SG18_01690.
9. Hexanoyl-[acp] + Malonyl-[acyl-carrier protein] <=> 3-Oxooctanoyl-[acp]. Hexanoyl-[acp] + Malonyl-[acyl-carrier protein] <=> 3-Oxooctanoyl-[acp] + CO2 + Acyl-carrier protein (R04957, EC 2.3.1.179). Catalysed by 3-oxoacyl-[acyl-carrier-protein] synthase II: SG18_04200.
10. 3-Oxooctanoyl-[acp] <=> (3R)-3-Hydroxyoctanoyl-[acyl-carrier protein]. (3R)-3-Hydroxyoctanoyl-[acyl-carrier protein] + NADP+ <=> 3-Oxooctanoyl-[acp] + NADPH + H+ (R04536, EC 1.1.1.100). Catalysed by 3-oxoacyl-[acyl-carrier protein] reductase: fabG, SG18_02805, SG18_03390, SG18_12040, SG18_13660, SG18_18300, SG18_23685.
11. (3R)-3-Hydroxyoctanoyl-[acyl-carrier protein] <=> trans-Oct-2-enoyl-[acp]. (3R)-3-Hydroxyoctanoyl-[acyl-carrier protein] <=> trans-Oct-2-enoyl-[acp] + H2O (R04537, EC 4.2.1.59). Catalysed by 3-hydroxyacyl-[acyl-carrier-protein] dehydratase: fabZ.
12. trans-Oct-2-enoyl-[acp] <=> Octanoyl-[acp]. Octanoyl-[acp] + NAD+ <=> trans-Oct-2-enoyl-[acp] + NADH + H+ (R04958, EC 1.3.1.9). Catalysed by enoyl-[acyl-carrier protein] reductase / trans-2-enoyl-CoA reductase (NAD+): SG18_01690.
13. Octanoyl-[acp] + Malonyl-[acyl-carrier protein] <=> 3-Oxodecanoyl-[acp]. Octanoyl-[acp] + Malonyl-[acyl-carrier protein] <=> 3-Oxodecanoyl-[acp] + CO2 + Acyl-carrier protein (R04960, EC 2.3.1.179). Catalysed by 3-oxoacyl-[acyl-carrier-protein] synthase II: SG18_04200.
14. 3-Oxodecanoyl-[acp] <=> (3R)-3-Hydroxydecanoyl-[acyl-carrier protein]. (3R)-3-Hydroxydecanoyl-[acyl-carrier protein] + NADP+ <=> 3-Oxodecanoyl-[acp] + NADPH (R04534, EC 1.1.1.100). Catalysed by 3-oxoacyl-[acyl-carrier protein] reductase: fabG, SG18_02805, SG18_03390, SG18_12040, SG18_13660, SG18_18300, SG18_23685.
15. (3R)-3-Hydroxydecanoyl-[acyl-carrier protein] <=> trans-Dec-2-enoyl-[acp]. (3R)-3-Hydroxydecanoyl-[acyl-carrier protein] <=> trans-Dec-2-enoyl-[acp] + H2O (R04535, EC 4.2.1.59). Catalysed by 3-hydroxyacyl-[acyl-carrier-protein] dehydratase: fabZ.
16. trans-Dec-2-enoyl-[acp] <=> Decanoyl-[acp]. Decanoyl-[acp] + NAD+ <=> trans-Dec-2-enoyl-[acp] + NADH + H+ (R04961, EC 1.3.1.9). Catalysed by enoyl-[acyl-carrier protein] reductase / trans-2-enoyl-CoA reductase (NAD+): SG18_01690.
17. Decanoyl-[acp] + Malonyl-[acyl-carrier protein] <=> 3-Oxododecanoyl-[acp]. Decanoyl-[acp] + Malonyl-[acyl-carrier protein] <=> 3-Oxododecanoyl-[acp] + CO2 + Acyl-carrier protein (R04963, EC 2.3.1.179). Catalysed by 3-oxoacyl-[acyl-carrier-protein] synthase II: SG18_04200.
18. 3-Oxododecanoyl-[acp] <=> (3R)-3-Hydroxydodecanoyl-[acyl-carrier protein]. (3R)-3-Hydroxydodecanoyl-[acyl-carrier protein] + NADP+ <=> 3-Oxododecanoyl-[acp] + NADPH + H+ (R04964, EC 1.1.1.100). Catalysed by 3-oxoacyl-[acyl-carrier protein] reductase: fabG, SG18_02805, SG18_03390, SG18_12040, SG18_13660, SG18_18300, SG18_23685.
19. (3R)-3-Hydroxydodecanoyl-[acyl-carrier protein] <=> trans-Dodec-2-enoyl-[acp]. (3R)-3-Hydroxydodecanoyl-[acyl-carrier protein] <=> trans-Dodec-2-enoyl-[acp] + H2O (R04965, EC 4.2.1.59). Catalysed by 3-hydroxyacyl-[acyl-carrier-protein] dehydratase: fabZ.
20. trans-Dodec-2-enoyl-[acp] <=> Dodecanoyl-[acyl-carrier protein]. Dodecanoyl-[acyl-carrier protein] + NAD+ <=> trans-Dodec-2-enoyl-[acp] + NADH + H+ (R04724, EC 1.3.1.9). Catalysed by enoyl-[acyl-carrier protein] reductase / trans-2-enoyl-CoA reductase (NAD+): SG18_01690.
21. Dodecanoyl-[acyl-carrier protein] + Malonyl-[acyl-carrier protein] <=> 3-Oxotetradecanoyl-[acp]. Dodecanoyl-[acyl-carrier protein] + Malonyl-[acyl-carrier protein] <=> 3-Oxotetradecanoyl-[acp] + CO2 + Acyl-carrier protein (R04726, EC 2.3.1.179). Catalysed by 3-oxoacyl-[acyl-carrier-protein] synthase II: SG18_04200.
22. 3-Oxotetradecanoyl-[acp] <=> (3R)-3-Hydroxytetradecanoyl-[acyl-carrier protein]. (3R)-3-Hydroxytetradecanoyl-[acyl-carrier protein] + NADP+ <=> 3-Oxotetradecanoyl-[acp] + NADPH + H+ (R04566, EC 1.1.1.100). Catalysed by 3-oxoacyl-[acyl-carrier protein] reductase: fabG, SG18_02805, SG18_03390, SG18_12040, SG18_13660, SG18_18300, SG18_23685.
23. (3R)-3-Hydroxytetradecanoyl-[acyl-carrier protein] <=> trans-Tetradec-2-enoyl-[acp]. (3R)-3-Hydroxytetradecanoyl-[acyl-carrier protein] <=> trans-Tetradec-2-enoyl-[acp] + H2O (R04568, EC 4.2.1.59). Catalysed by 3-hydroxyacyl-[acyl-carrier-protein] dehydratase: fabZ.
24. trans-Tetradec-2-enoyl-[acp] <=> Tetradecanoyl-[acp]. Tetradecanoyl-[acp] + NAD+ <=> trans-Tetradec-2-enoyl-[acp] + NADH + H+ (R04966, EC 1.3.1.9). Catalysed by enoyl-[acyl-carrier protein] reductase / trans-2-enoyl-CoA reductase (NAD+): SG18_01690.
25. Tetradecanoyl-[acp] + Malonyl-[acyl-carrier protein] <=> 3-Oxohexadecanoyl-[acp]. Tetradecanoyl-[acp] + Malonyl-[acyl-carrier protein] <=> 3-Oxohexadecanoyl-[acp] + CO2 + Acyl-carrier protein (R04968, EC 2.3.1.179). Catalysed by 3-oxoacyl-[acyl-carrier-protein] synthase II: SG18_04200.
26. 3-Oxohexadecanoyl-[acp] <=> (3R)-3-Hydroxypalmitoyl-[acyl-carrier protein]. (3R)-3-Hydroxypalmitoyl-[acyl-carrier protein] + NADP+ <=> 3-Oxohexadecanoyl-[acp] + NADPH + H+ (R04543, EC 1.1.1.100). Catalysed by 3-oxoacyl-[acyl-carrier protein] reductase: fabG, SG18_02805, SG18_03390, SG18_12040, SG18_13660, SG18_18300, SG18_23685.
27. (3R)-3-Hydroxypalmitoyl-[acyl-carrier protein] <=> trans-Hexadec-2-enoyl-[acp]. (3R)-3-Hydroxypalmitoyl-[acyl-carrier protein] <=> trans-Hexadec-2-enoyl-[acp] + H2O (R04544, EC 4.2.1.59). Catalysed by 3-hydroxyacyl-[acyl-carrier-protein] dehydratase: fabZ.
28. trans-Hexadec-2-enoyl-[acp] <=> Hexadecanoyl-[acp]. Hexadecanoyl-[acp] + NAD+ <=> trans-Hexadec-2-enoyl-[acp] + NADH + H+ (R04969, EC 1.3.1.9). Catalysed by enoyl-[acyl-carrier protein] reductase / trans-2-enoyl-CoA reductase (NAD+): SG18_01690.

[beta-Oxidation (module M00087, complete in this genome)]
1. Palmitoyl-CoA <=> trans-Hexadec-2-enoyl-CoA. Palmitoyl-CoA + FAD <=> trans-Hexadec-2-enoyl-CoA + FADH2 (R01279, EC 1.3.8.7, 1.3.99.-). Catalysed by acyl-CoA dehydrogenase: SG18_16815; acyl-CoA dehydrogenase: SG18_21650.
2. trans-Hexadec-2-enoyl-CoA <=> (S)-3-Hydroxyhexadecanoyl-CoA. (S)-3-Hydroxyhexadecanoyl-CoA <=> trans-Hexadec-2-enoyl-CoA + H2O (R04738, EC 4.2.1.17). Catalysed by enoyl-CoA hydratase: SG18_06190.
3. (S)-3-Hydroxyhexadecanoyl-CoA <=> 3-Oxopalmitoyl-CoA. (S)-3-Hydroxyhexadecanoyl-CoA + NAD+ <=> 3-Oxopalmitoyl-CoA + NADH + H+ (R04737, EC 1.1.1.35). Catalysed by 3-hydroxyacyl-CoA dehydrogenase: SG18_12970, SG18_21515.
4. 3-Oxopalmitoyl-CoA <=> Tetradecanoyl-CoA + Acetyl-CoA. Tetradecanoyl-CoA + Acetyl-CoA <=> CoA + 3-Oxopalmitoyl-CoA (R03991, EC 2.3.1.16). Catalysed by acetyl-CoA acyltransferase: SG18_12975.
5. Tetradecanoyl-CoA <=> trans-Tetradec-2-enoyl-CoA. Tetradecanoyl-CoA + FAD <=> trans-Tetradec-2-enoyl-CoA + FADH2 (R03990, EC 1.3.8.7, 1.3.99.-). Catalysed by acyl-CoA dehydrogenase: SG18_16815; acyl-CoA dehydrogenase: SG18_21650.
6. trans-Tetradec-2-enoyl-CoA <=> (S)-3-Hydroxytetradecanoyl-CoA. (S)-3-Hydroxytetradecanoyl-CoA <=> trans-Tetradec-2-enoyl-CoA + H2O (R04740, EC 4.2.1.17). Catalysed by enoyl-CoA hydratase: SG18_06190.
7. (S)-3-Hydroxytetradecanoyl-CoA <=> 3-Oxotetradecanoyl-CoA. (S)-3-Hydroxytetradecanoyl-CoA + NAD+ <=> 3-Oxotetradecanoyl-CoA + NADH (R04739, EC 1.1.1.35). Catalysed by 3-hydroxyacyl-CoA dehydrogenase: SG18_12970, SG18_21515.
8. 3-Oxotetradecanoyl-CoA <=> Lauroyl-CoA + Acetyl-CoA. Lauroyl-CoA + Acetyl-CoA <=> CoA + 3-Oxotetradecanoyl-CoA (R03858, EC 2.3.1.16). Catalysed by acetyl-CoA acyltransferase: SG18_12975.
9. Lauroyl-CoA <=> 2-trans-Dodecenoyl-CoA. Lauroyl-CoA + FAD <=> 2-trans-Dodecenoyl-CoA + FADH2 (R03857, EC 1.3.8.7, 1.3.99.-). Catalysed by acyl-CoA dehydrogenase: SG18_16815; acyl-CoA dehydrogenase: SG18_21650.
10. 2-trans-Dodecenoyl-CoA <=> (S)-3-Hydroxydodecanoyl-CoA. (S)-3-Hydroxydodecanoyl-CoA <=> 2-trans-Dodecenoyl-CoA + H2O (R04170, EC 4.2.1.17). Catalysed by enoyl-CoA hydratase: SG18_06190.
11. (S)-3-Hydroxydodecanoyl-CoA <=> 3-Oxododecanoyl-CoA. (S)-3-Hydroxydodecanoyl-CoA + NAD+ <=> 3-Oxododecanoyl-CoA + NADH + H+ (R04741, EC 1.1.1.35). Catalysed by 3-hydroxyacyl-CoA dehydrogenase: SG18_12970, SG18_21515.
12. 3-Oxododecanoyl-CoA <=> Decanoyl-CoA + Acetyl-CoA. Decanoyl-CoA + Acetyl-CoA <=> CoA + 3-Oxododecanoyl-CoA (R04742, EC 2.3.1.16). Catalysed by acetyl-CoA acyltransferase: SG18_12975.
13. Decanoyl-CoA <=> trans-Dec-2-enoyl-CoA. Decanoyl-CoA + FAD <=> trans-Dec-2-enoyl-CoA + FADH2 (R04754, EC 1.3.8.7, 1.3.99.-). Catalysed by acyl-CoA dehydrogenase: SG18_16815; acyl-CoA dehydrogenase: SG18_21650.
14. trans-Dec-2-enoyl-CoA <=> (S)-Hydroxydecanoyl-CoA. (S)-Hydroxydecanoyl-CoA <=> trans-Dec-2-enoyl-CoA + H2O (R04744, EC 4.2.1.17). Catalysed by enoyl-CoA hydratase: SG18_06190.
15. (S)-Hydroxydecanoyl-CoA <=> 3-Oxodecanoyl-CoA. (S)-Hydroxydecanoyl-CoA + NAD+ <=> 3-Oxodecanoyl-CoA + NADH + H+ (R04743, EC 1.1.1.35). Catalysed by 3-hydroxyacyl-CoA dehydrogenase: SG18_12970, SG18_21515.
16. 3-Oxodecanoyl-CoA <=> Octanoyl-CoA + Acetyl-CoA. Octanoyl-CoA + Acetyl-CoA <=> CoA + 3-Oxodecanoyl-CoA (R03778, EC 2.3.1.16). Catalysed by acetyl-CoA acyltransferase: SG18_12975.
17. Octanoyl-CoA <=> trans-Oct-2-enoyl-CoA. Octanoyl-CoA + FAD <=> trans-Oct-2-enoyl-CoA + FADH2 (R03777, EC 1.3.8.7, 1.3.99.-). Catalysed by acyl-CoA dehydrogenase: SG18_16815; acyl-CoA dehydrogenase: SG18_21650.
18. trans-Oct-2-enoyl-CoA <=> (S)-3-Hydroxyoctanoyl-CoA. (S)-3-Hydroxyoctanoyl-CoA <=> trans-Oct-2-enoyl-CoA + H2O (R04746, EC 4.2.1.17). Catalysed by enoyl-CoA hydratase: SG18_06190.
19. (S)-3-Hydroxyoctanoyl-CoA <=> 3-Oxooctanoyl-CoA. (S)-3-Hydroxyoctanoyl-CoA + NAD+ <=> 3-Oxooctanoyl-CoA + NADH + H+ (R04745, EC 1.1.1.35). Catalysed by 3-hydroxyacyl-CoA dehydrogenase: SG18_12970, SG18_21515.
20. 3-Oxooctanoyl-CoA <=> Hexanoyl-CoA + Acetyl-CoA. Hexanoyl-CoA + Acetyl-CoA <=> CoA + 3-Oxooctanoyl-CoA (R04747, EC 2.3.1.16). Catalysed by acetyl-CoA acyltransferase: SG18_12975.
21. Hexanoyl-CoA <=> trans-Hex-2-enoyl-CoA. Hexanoyl-CoA + FAD <=> trans-Hex-2-enoyl-CoA + FADH2 (R04751, EC 1.3.8.7, 1.3.99.-). Catalysed by acyl-CoA dehydrogenase: SG18_16815; acyl-CoA dehydrogenase: SG18_21650.
22. trans-Hex-2-enoyl-CoA <=> (S)-Hydroxyhexanoyl-CoA. (S)-Hydroxyhexanoyl-CoA <=> trans-Hex-2-enoyl-CoA + H2O (R04749, EC 4.2.1.17). Catalysed by enoyl-CoA hydratase: SG18_06190.
23. (S)-Hydroxyhexanoyl-CoA <=> 3-Oxohexanoyl-CoA. (S)-Hydroxyhexanoyl-CoA + NAD+ <=> 3-Oxohexanoyl-CoA + NADH + H+ (R04748, EC 1.1.1.35). Catalysed by 3-hydroxyacyl-CoA dehydrogenase: SG18_12970, SG18_21515.
24. 3-Oxohexanoyl-CoA <=> Butanoyl-CoA + Acetyl-CoA. Acetyl-CoA + Butanoyl-CoA <=> CoA + 3-Oxohexanoyl-CoA (R01177, EC 2.3.1.16, 2.3.1.9). Catalysed by acetyl-CoA C-acetyltransferase: SG18_02730, SG18_10930, SG18_21665, SG18_22270, SG18_22295; acetyl-CoA acyltransferase: SG18_12975.
25. Butanoyl-CoA <=> Crotonoyl-CoA. Butanoyl-CoA + FAD <=> FADH2 + Crotonoyl-CoA (R01175, EC 1.3.8.7, 1.3.99.-). Catalysed by acyl-CoA dehydrogenase: SG18_16815; acyl-CoA dehydrogenase: SG18_21650.
26. Crotonoyl-CoA <=> (S)-3-Hydroxybutanoyl-CoA. (S)-3-Hydroxybutanoyl-CoA <=> Crotonoyl-CoA + H2O (R03026, EC 4.2.1.150, 4.2.1.17). Catalysed by enoyl-CoA hydratase: SG18_06190; short-chain-enoyl-CoA hydratase: SG18_15510.
27. (S)-3-Hydroxybutanoyl-CoA <=> Acetoacetyl-CoA. (S)-3-Hydroxybutanoyl-CoA + NAD+ <=> Acetoacetyl-CoA + NADH + H+ (R01975, EC 1.1.1.35). Catalysed by 3-hydroxyacyl-CoA dehydrogenase: SG18_12970, SG18_21515.
28. Acetoacetyl-CoA <=> Acetyl-CoA. 2 Acetyl-CoA <=> CoA + Acetoacetyl-CoA (R00238, EC 2.3.1.16, 2.3.1.9). Catalysed by acetyl-CoA C-acetyltransferase: SG18_02730, SG18_10930, SG18_21665, SG18_22270, SG18_22295; acetyl-CoA acyltransferase: SG18_12975.

[Citrate cycle (TCA cycle, Krebs cycle) (module M00009, complete in this genome)]
1. Acetyl-CoA + Oxaloacetate <=> Citrate. Citrate + CoA <=> Acetyl-CoA + H2O + Oxaloacetate (R00351, EC 2.3.3.1, 2.3.3.5). Catalysed by citrate synthase: gltA (SG18_16940), SG18_19830, SG18_27405; 2-methylcitrate synthase: SG18_23650.
2. Citrate <=> Isocitrate. Citrate <=> cis-Aconitate + H2O (R01325, EC 4.2.1.3). Catalysed by aconitate hydratase: acnA (SG18_16895); aconitate hydratase 2 / 2-methylisocitrate dehydratase: SG18_23345. Then: Isocitrate <=> cis-Aconitate + H2O (R01900, EC 4.2.1.3). Catalysed by aconitate hydratase: acnA; aconitate hydratase 2 / 2-methylisocitrate dehydratase: SG18_23345. Alternatively: Citrate <=> Isocitrate (R01324, EC 4.2.1.3). Catalysed by aconitate hydratase: acnA; aconitate hydratase 2 / 2-methylisocitrate dehydratase: SG18_23345.
3. Isocitrate <=> 2-Oxoglutarate. Isocitrate + NADP+ <=> Oxalosuccinate + NADPH + H+ (R01899, EC 1.1.1.42). Catalysed by isocitrate dehydrogenase: SG18_00590, SG18_03410. Then: Oxalosuccinate <=> 2-Oxoglutarate + CO2 (R00268, EC 1.1.1.42). Catalysed by isocitrate dehydrogenase: SG18_00590, SG18_03410. Alternatively: Isocitrate + NADP+ <=> 2-Oxoglutarate + CO2 + NADPH + H+ (R00267, EC 1.1.1.42). Catalysed by isocitrate dehydrogenase: SG18_00590, SG18_03410.
4. 2-Oxoglutarate + Enzyme N6-(lipoyl)lysine => [Dihydrolipoyllysine-residue succinyltransferase] S-succinyldihydrolipoyllysine. 2-Oxoglutarate + Thiamin diphosphate <=> 3-Carboxy-1-hydroxypropyl-ThPP + CO2 (R00621, EC 1.2.4.2). Catalysed by 2-oxoglutarate dehydrogenase E1 component: sucA (SG18_22485). Then: 3-Carboxy-1-hydroxypropyl-ThPP + Enzyme N6-(lipoyl)lysine <=> [Dihydrolipoyllysine-residue succinyltransferase] S-succinyldihydrolipoyllysine + Thiamin diphosphate (R03316, EC 1.2.4.2). Catalysed by 2-oxoglutarate dehydrogenase E1 component: sucA. Alternatively: 2-Oxoglutarate + Enzyme N6-(lipoyl)lysine <=> [Dihydrolipoyllysine-residue succinyltransferase] S-succinyldihydrolipoyllysine + CO2 (R01700, EC 1.2.4.2). Catalysed by 2-oxoglutarate dehydrogenase E1 component: sucA.
5. [Dihydrolipoyllysine-residue succinyltransferase] S-succinyldihydrolipoyllysine => Succinyl-CoA + Enzyme N6-(dihydrolipoyl)lysine. Succinyl-CoA + Enzyme N6-(dihydrolipoyl)lysine <=> CoA + [Dihydrolipoyllysine-residue succinyltransferase] S-succinyldihydrolipoyllysine (R02570, EC 2.3.1.61). Catalysed by 2-oxoglutarate dehydrogenase E2 component (dihydrolipoamide succinyltransferase): SG18_22480.
6. Enzyme N6-(dihydrolipoyl)lysine <=> Enzyme N6-(lipoyl)lysine. Enzyme N6-(dihydrolipoyl)lysine + NAD+ <=> Enzyme N6-(lipoyl)lysine + NADH + H+ (R07618, EC 1.8.1.4). Catalysed by dihydrolipoyl dehydrogenase: SG18_17465, SG18_22475.
7. Succinyl-CoA <=> Succinate. ATP + Succinate + CoA <=> ADP + Orthophosphate + Succinyl-CoA (R00405, EC 6.2.1.5). Catalysed by succinyl-CoA synthetase alpha subunit: SG18_05345; succinyl-CoA synthetase beta subunit: sucC (SG18_05350). Alternatively: Succinyl-CoA + Acetate <=> Acetyl-CoA + Succinate (R10343, EC 2.8.3.18). Catalysed by succinyl-CoA:acetate CoA-transferase: SG18_23755.
8. Succinate <=> Fumarate. Quinone + Succinate <=> Hydroquinone + Fumarate (R02164, EC 1.3.5.1). Catalysed by succinate dehydrogenase flavoprotein subunit: SG18_16925; succinate dehydrogenase iron-sulfur subunit: sdhB (SG18_16930); succinate dehydrogenase cytochrome b subunit: SG18_16915; succinate dehydrogenase membrane anchor subunit: SG18_16920.
9. Fumarate <=> (S)-Malate. (S)-Malate <=> Fumarate + H2O (R01082, EC 4.2.1.2). Catalysed by fumarate hydratase, class I: SG18_13450; fumarate hydratase, class II: SG18_08655, SG18_08755, SG18_25545.
10. (S)-Malate <=> Oxaloacetate. (S)-Malate + NAD+ <=> Oxaloacetate + NADH + H+ (R00342, EC 1.1.1.37). Catalysed by malate dehydrogenase: SG18_16905. Alternatively: (S)-Malate + Quinone <=> Oxaloacetate + Hydroquinone (R00361, EC 1.1.5.4). Catalysed by malate dehydrogenase (quinone): SG18_20245.

[Tetrahydrofolate biosynthesis, GTP => THF (module M00126, complete in this genome)]
1. GTP <=> Formamidopyrimidine nucleoside triphosphate. GTP + H2O <=> Formamidopyrimidine nucleoside triphosphate (R00428, EC 3.5.4.16). Catalysed by GTP cyclohydrolase IA: SG18_02185, SG18_23570; GTP cyclohydrolase IB: SG18_23845.
2. Formamidopyrimidine nucleoside triphosphate <=> 2,5-Diaminopyrimidine nucleoside triphosphate. Formamidopyrimidine nucleoside triphosphate + H2O <=> 2,5-Diaminopyrimidine nucleoside triphosphate + Formate (R05046, EC 3.5.4.16). Catalysed by GTP cyclohydrolase IA: SG18_02185, SG18_23570; GTP cyclohydrolase IB: SG18_23845.
3. 2,5-Diaminopyrimidine nucleoside triphosphate <=> 2,5-Diamino-6-(5'-triphosphoryl-3',4'-trihydroxy-2'-oxopentyl)-amino-4-oxopyrimidine (R05048, EC 3.5.4.16). Catalysed by GTP cyclohydrolase IA: SG18_02185, SG18_23570; GTP cyclohydrolase IB: SG18_23845.
4. 2,5-Diamino-6-(5'-triphosphoryl-3',4'-trihydroxy-2'-oxopentyl)-amino-4-oxopyrimidine <=> 7,8-Dihydroneopterin 3'-triphosphate. 7,8-Dihydroneopterin 3'-triphosphate + H2O <=> 2,5-Diamino-6-(5'-triphosphoryl-3',4'-trihydroxy-2'-oxopentyl)-amino-4-oxopyrimidine (R04639, EC 3.5.4.16). Catalysed by GTP cyclohydrolase IA: SG18_02185, SG18_23570; GTP cyclohydrolase IB: SG18_23845.
5. 7,8-Dihydroneopterin 3'-triphosphate <=> Dihydroneopterin phosphate. 7,8-Dihydroneopterin 3'-triphosphate + H2O <=> Dihydroneopterin phosphate + Diphosphate (R04638, EC 3.6.1.67). Catalysed by dihydroneopterin triphosphate diphosphatase: SG18_12950.
6. Dihydroneopterin phosphate <=> 7,8-Dihydroneopterin. Reaction R04621. No gene is listed for this step.
7. 7,8-Dihydroneopterin <=> 6-(Hydroxymethyl)-7,8-dihydropterin. 7,8-Dihydroneopterin <=> Glycolaldehyde + 6-(Hydroxymethyl)-7,8-dihydropterin (R03504, EC 4.1.2.25). Catalysed by 7,8-dihydroneopterin aldolase/epimerase/oxygenase: SG18_10440.
8. 6-(Hydroxymethyl)-7,8-dihydropterin <=> 6-Hydroxymethyl-7,8-dihydropterin diphosphate. ATP + 6-(Hydroxymethyl)-7,8-dihydropterin <=> AMP + 6-Hydroxymethyl-7,8-dihydropterin diphosphate (R03503, EC 2.7.6.3). Catalysed by 2-amino-4-hydroxy-6-hydroxymethyldihydropteridine diphosphokinase: SG18_03645.
9. From the product of step 7: 6-(Hydroxymethyl)-7,8-dihydropterin <=> Dihydropteroate. 6-(Hydroxymethyl)-7,8-dihydropterin + 4-Aminobenzoate <=> Dihydropteroate + H2O (R03066, EC 2.5.1.15). Catalysed by dihydropteroate synthase: SG18_00420.
10. From the product of step 8: 6-Hydroxymethyl-7,8-dihydropterin diphosphate <=> Dihydropteroate. 6-Hydroxymethyl-7,8-dihydropterin diphosphate + 4-Aminobenzoate <=> Diphosphate + Dihydropteroate (R03067, EC 2.5.1.15). Catalysed by dihydropteroate synthase: SG18_00420.
11. Dihydropteroate <=> Dihydrofolate. ATP + Dihydropteroate + L-Glutamate <=> ADP + Orthophosphate + Dihydrofolate (R02237, EC 6.3.2.12, 6.3.2.17). Catalysed by dihydrofolate synthase / folylpolyglutamate synthase: SG18_17005.
12. Dihydrofolate <=> Tetrahydrofolate. Tetrahydrofolate + NAD+ <=> Dihydrofolate + NADH + H+ (R00936, EC 1.5.1.3). Catalysed by dihydrofolate reductase: SG18_16165. Alternatively: Tetrahydrofolate + NADP+ <=> Dihydrofolate + NADPH + H+ (R00939, EC 1.5.1.3). Catalysed by dihydrofolate reductase: SG18_16165.

[De novo purine biosynthesis, PRPP + glutamine => IMP (module M00048, complete in this genome)]
1. 5-Phospho-alpha-D-ribose 1-diphosphate + L-Glutamine <=> 5-Phosphoribosylamine. 5-Phosphoribosylamine + Diphosphate + L-Glutamate <=> L-Glutamine + 5-Phospho-alpha-D-ribose 1-diphosphate + H2O (R01072, EC 2.4.2.14). Catalysed by amidophosphoribosyltransferase: SG18_17020.
2. 5-Phosphoribosylamine <=> 5'-Phosphoribosylglycinamide. ATP + 5-Phosphoribosylamine + Glycine <=> ADP + Orthophosphate + 5'-Phosphoribosylglycinamide (R04144, EC 6.3.4.13). Catalysed by phosphoribosylamine---glycine ligase: SG18_02830.
3. 5'-Phosphoribosylglycinamide <=> 5'-Phosphoribosyl-N-formylglycinamide. 10-Formyltetrahydrofolate + 5'-Phosphoribosylglycinamide <=> Tetrahydrofolate + 5'-Phosphoribosyl-N-formylglycinamide (R04325, EC 2.1.2.2). Catalysed by phosphoribosylglycinamide formyltransferase 1: SG18_03305. Alternatively: Formate + ATP + 5'-Phosphoribosylglycinamide <=> ADP + Orthophosphate + 5'-Phosphoribosyl-N-formylglycinamide (R06974, EC 6.3.1.21). Catalysed by phosphoribosylglycinamide formyltransferase 2: SG18_17610.
4. 5'-Phosphoribosyl-N-formylglycinamide <=> 2-(Formamido)-N1-(5'-phosphoribosyl)acetamidine. ATP + 5'-Phosphoribosyl-N-formylglycinamide + L-Glutamine + H2O <=> ADP + Orthophosphate + 2-(Formamido)-N1-(5'-phosphoribosyl)acetamidine + L-Glutamate (R04463, EC 6.3.5.3). Catalysed by phosphoribosylformylglycinamidine synthase: SG18_21575.
5. 2-(Formamido)-N1-(5'-phosphoribosyl)acetamidine <=> Aminoimidazole ribotide. ATP + 2-(Formamido)-N1-(5'-phosphoribosyl)acetamidine <=> ADP + Orthophosphate + Aminoimidazole ribotide (R04208, EC 6.3.3.1). Catalysed by phosphoribosylformylglycinamidine cyclo-ligase: SG18_03625.
6. Aminoimidazole ribotide <=> 5-Carboxyamino-1-(5-phospho-D-ribosyl)imidazole. ATP + Aminoimidazole ribotide + HCO3- <=> ADP + Orthophosphate + 5-Carboxyamino-1-(5-phospho-D-ribosyl)imidazole (R07404, EC 6.3.4.18). Catalysed by 5-(carboxyamino)imidazole ribonucleotide synthase: SG18_01945.
7. 5-Carboxyamino-1-(5-phospho-D-ribosyl)imidazole <=> 1-(5-Phospho-D-ribosyl)-5-amino-4-imidazolecarboxylate (R07405, EC 5.4.99.18). Catalysed by 5-(carboxyamino)imidazole ribonucleotide mutase: SG18_01950.
8. 1-(5-Phospho-D-ribosyl)-5-amino-4-imidazolecarboxylate <=> 1-(5'-Phosphoribosyl)-5-amino-4-(N-succinocarboxamide)-imidazole. ATP + 1-(5-Phospho-D-ribosyl)-5-amino-4-imidazolecarboxylate + L-Aspartate <=> ADP + Orthophosphate + 1-(5'-Phosphoribosyl)-5-amino-4-(N-succinocarboxamide)-imidazole (R04591, EC 6.3.2.6). Catalysed by phosphoribosylaminoimidazole-succinocarboxamide synthase: SG18_01955.
9. 1-(5'-Phosphoribosyl)-5-amino-4-(N-succinocarboxamide)-imidazole <=> 1-(5'-Phosphoribosyl)-5-amino-4-imidazolecarboxamide. 1-(5'-Phosphoribosyl)-5-amino-4-(N-succinocarboxamide)-imidazole <=> Fumarate + 1-(5'-Phosphoribosyl)-5-amino-4-imidazolecarboxamide (R04559, EC 4.3.2.2). Catalysed by adenylosuccinate lyase: SG18_13325.
10. 1-(5'-Phosphoribosyl)-5-amino-4-imidazolecarboxamide <=> 1-(5'-Phosphoribosyl)-5-formamido-4-imidazolecarboxamide. 10-Formyltetrahydrofolate + 1-(5'-Phosphoribosyl)-5-amino-4-imidazolecarboxamide <=> Tetrahydrofolate + 1-(5'-Phosphoribosyl)-5-formamido-4-imidazolecarboxamide (R04560, EC 2.1.2.3). Catalysed by phosphoribosylaminoimidazolecarboxamide formyltransferase / IMP cyclohydrolase: purH (SG18_05655).
11. 1-(5'-Phosphoribosyl)-5-formamido-4-imidazolecarboxamide <=> IMP. IMP + H2O <=> 1-(5'-Phosphoribosyl)-5-formamido-4-imidazolecarboxamide (R01127, EC 3.5.4.10). Catalysed by phosphoribosylaminoimidazolecarboxamide formyltransferase / IMP cyclohydrolase: purH.

[Pentose phosphate pathway (Pentose phosphate cycle) (module M00004, complete in this genome)]
1. beta-D-Glucose 6-phosphate <=> D-Glucono-1,5-lactone 6-phosphate. beta-D-Glucose 6-phosphate + NADP+ <=> D-Glucono-1,5-lactone 6-phosphate + NADPH + H+ (R02736, EC 1.1.1.363, 1.1.1.49). Catalysed by glucose-6-phosphate 1-dehydrogenase: SG18_14565. Alternatively: beta-D-Glucose 6-phosphate + NAD+ <=> D-Glucono-1,5-lactone 6-phosphate + NADH + H+ (R10907, EC 1.1.1.363). Catalysed by glucose-6-phosphate 1-dehydrogenase: SG18_14565.
2. D-Glucono-1,5-lactone 6-phosphate <=> 6-Phospho-D-gluconate. D-Glucono-1,5-lactone 6-phosphate + H2O <=> 6-Phospho-D-gluconate (R02035, EC 3.1.1.31). Catalysed by 6-phosphogluconolactonase: SG18_14570.
3. 6-Phospho-D-gluconate <=> D-Ribulose 5-phosphate. 6-Phospho-D-gluconate + NADP+ <=> D-Ribulose 5-phosphate + CO2 + NADPH + H+ (R01528, EC 1.1.1.44). Catalysed by 6-phosphogluconate dehydrogenase: SG18_20265. Alternatively: 6-Phospho-D-gluconate + NAD+ <=> D-Ribulose 5-phosphate + CO2 + NADH + H+ (R10221, EC 1.1.1.343). Catalysed by 6-phosphogluconate dehydrogenase: SG18_20265.
4. D-Ribulose 5-phosphate <=> D-Xylulose 5-phosphate (R01529, EC 5.1.3.1). Catalysed by ribulose-phosphate 3-epimerase: SG18_06235.
5. From the product of step 3: D-Ribulose 5-phosphate <=> D-Ribose 5-phosphate. D-Ribose 5-phosphate <=> D-Ribulose 5-phosphate (R01056, EC 5.3.1.6). Catalysed by ribose 5-phosphate isomerase A: SG18_18385.
6. D-Ribose 5-phosphate + D-Xylulose 5-phosphate <=> Sedoheptulose 7-phosphate + D-Glyceraldehyde 3-phosphate. Sedoheptulose 7-phosphate + D-Glyceraldehyde 3-phosphate <=> D-Ribose 5-phosphate + D-Xylulose 5-phosphate (R01641, EC 2.2.1.1). Catalysed by transketolase: SG18_05735.
7. Sedoheptulose 7-phosphate + D-Glyceraldehyde 3-phosphate <=> D-Erythrose 4-phosphate + D-Fructose 6-phosphate (R08575, EC 2.2.1.2). Catalysed by transaldolase: SG18_18380.
8. D-Erythrose 4-phosphate + D-Xylulose 5-phosphate <=> D-Fructose 6-phosphate + D-Glyceraldehyde 3-phosphate. D-Fructose 6-phosphate + D-Glyceraldehyde 3-phosphate <=> D-Erythrose 4-phosphate + D-Xylulose 5-phosphate (R01067, EC 2.2.1.1). Catalysed by transketolase: SG18_05735.
9. D-Fructose 6-phosphate <=> alpha-D-Glucose 6-phosphate. alpha-D-Glucose 6-phosphate <=> D-Fructose 6-phosphate (R13199, EC 5.3.1.9). Catalysed by glucose-6-phosphate isomerase: SG18_21590.
10. alpha-D-Glucose 6-phosphate <=> beta-D-Glucose 6-phosphate (R02739, EC 5.3.1.9). Catalysed by glucose-6-phosphate isomerase: SG18_21590.

[Valine/isoleucine biosynthesis, pyruvate => valine / 2-oxobutanoate => isoleucine (module M00019, complete in this genome)]
1. Pyruvate <=> (S)-2-Acetolactate. (S)-2-Acetolactate + CO2 <=> 2 Pyruvate (R00226, EC 2.2.1.6). Catalysed by acetolactate synthase I/II/III large subunit: SG18_14685, SG18_21405, SG18_23000; acetolactate synthase I/III small subunit: SG18_22995.
2. (S)-2-Acetolactate <=> 3-Hydroxy-3-methyl-2-oxobutanoic acid (R05071, EC 1.1.1.86). Catalysed by ketol-acid reductoisomerase: SG18_22990.
3. 3-Hydroxy-3-methyl-2-oxobutanoic acid => (R)-2,3-Dihydroxy-3-methylbutanoate. (R)-2,3-Dihydroxy-3-methylbutanoate + NADP+ <=> 3-Hydroxy-3-methyl-2-oxobutanoic acid + NADPH + H+ (R04440, EC 1.1.1.86). Catalysed by ketol-acid reductoisomerase: SG18_22990.
* Alternative to steps 2-3: (S)-2-Acetolactate => (R)-2,3-Dihydroxy-3-methylbutanoate. (R)-2,3-Dihydroxy-3-methylbutanoate + NADP+ <=> (S)-2-Acetolactate + NADPH + H+ (R04439, EC 1.1.1.86). Catalysed by ketol-acid reductoisomerase: SG18_22990.
4. (R)-2,3-Dihydroxy-3-methylbutanoate <=> 3-Methyl-2-oxobutanoic acid. (R)-2,3-Dihydroxy-3-methylbutanoate <=> 3-Methyl-2-oxobutanoic acid + H2O (R04441, EC 4.2.1.9). Catalysed by dihydroxy-acid dehydratase: SG18_01280, SG18_14995, SG18_15000, SG18_23690.
5. 3-Methyl-2-oxobutanoic acid <=> L-Valine. L-Valine + 2-Oxoglutarate <=> 3-Methyl-2-oxobutanoic acid + L-Glutamate (R01214, EC 2.6.1.42). Catalysed by branched-chain amino acid aminotransferase: SG18_11895.
6. New starting compound: 2-Oxobutanoate <=> (S)-2-Aceto-2-hydroxybutanoate. Pyruvate + 2-Oxobutanoate <=> (S)-2-Aceto-2-hydroxybutanoate + CO2 (R08648, EC 2.2.1.6). Catalysed by acetolactate synthase I/II/III large subunit: SG18_14685, SG18_21405, SG18_23000; acetolactate synthase I/III small subunit: SG18_22995.
7. (S)-2-Aceto-2-hydroxybutanoate <=> (R)-3-Hydroxy-3-methyl-2-oxopentanoate (R05069, EC 1.1.1.86). Catalysed by ketol-acid reductoisomerase: SG18_22990.
8. (R)-3-Hydroxy-3-methyl-2-oxopentanoate => (R)-2,3-Dihydroxy-3-methylpentanoate. (R)-2,3-Dihydroxy-3-methylpentanoate + NADP+ <=> (R)-3-Hydroxy-3-methyl-2-oxopentanoate + NADPH + H+ (R05068, EC 1.1.1.86). Catalysed by ketol-acid reductoisomerase: SG18_22990.
9. (R)-2,3-Dihydroxy-3-methylpentanoate <=> (S)-3-Methyl-2-oxopentanoic acid. (R)-2,3-Dihydroxy-3-methylpentanoate <=> (S)-3-Methyl-2-oxopentanoic acid + H2O (R05070, EC 4.2.1.9). Catalysed by dihydroxy-acid dehydratase: SG18_01280, SG18_14995, SG18_15000, SG18_23690.
10. (S)-3-Methyl-2-oxopentanoic acid <=> L-Isoleucine. L-Isoleucine + 2-Oxoglutarate <=> (S)-3-Methyl-2-oxopentanoic acid + L-Glutamate (R02199, EC 2.6.1.42). Catalysed by branched-chain amino acid aminotransferase: SG18_11895.

[Histidine biosynthesis, PRPP => histidine (module M00026, complete in this genome)]
1. 5-Phospho-alpha-D-ribose 1-diphosphate <=> 1-(5-Phospho-D-ribosyl)-ATP. 1-(5-Phospho-D-ribosyl)-ATP + Diphosphate <=> ATP + 5-Phospho-alpha-D-ribose 1-diphosphate (R01071, EC 2.4.2.17). Catalysed by ATP phosphoribosyltransferase: hisG (SG18_06925); ATP phosphoribosyltransferase regulatory subunit: hisZ (SG18_17410).
2. 1-(5-Phospho-D-ribosyl)-ATP <=> Phosphoribosyl-AMP. 1-(5-Phospho-D-ribosyl)-ATP + H2O <=> Phosphoribosyl-AMP + Diphosphate (R04035, EC 3.6.1.31). Catalysed by phosphoribosyl-ATP pyrophosphohydrolase: SG18_06875.
